Path2Models BMID000000141424: N-Glycan biosynthesis
Organism: Stigmatella aurantiaca (strain DW4/3-1)
2 reactions and 2 genes.
The model assigns no subsystems; reactions are grouped by the KEGG pathway of their KEGG reaction, so a group may be only a fragment of its pathway. Arrows are two-way because the pipeline did not curate directions.

reaction | equation | compartment | EC | gene rule | PMID
R05976_c | Dolichyl diphosphate + MNXM9288 <-> Protein asparagine + MNXM9308 | intracellular | 2.4.99.18 | STAUR_5887 | -
GDPmannose:dolichyl-phosphate O-beta-D-mannosyltransferase | H(+) + GDP-alpha-D-mannose + Dolichyl phosphate <-> Dolichyl phosphate D-mannose + GDP(2-) | intracellular | 2.4.1.83 | STAUR_5569 | -